One subsystem of AGORA2 Escherichia coli PA45, a genome-scale metabolic model of Escherichia coli PA45, version 2.01: 18 reactions and 9 genes.

1. Hydrolysis of L-alanyl-L-aspartate, EC 3.4.11.23
   L-alanyl-L-aspartate + H2O ⇌ L-alanine + L-aspartate  (cytosol)
   Genes: BD57_RS24015 or BD57_RS00395 or BD57_RS09755 or BD57_RS19905 or BD57_RS23525 or (BD57_RS29125 or BD57_RS29130) or BD57_RS09105 or (BD57_RS29130 or BD57_RS25205 or BD57_RS29125)

2. Hydrolysis of L-alanyl-L-glutamine, EC 3.4.11.23
   L-alanyl-L-glutamine + H2O ⇌ L-alanine + L-glutamine  (cytosol)
   Genes: BD57_RS24015 or BD57_RS00395 or BD57_RS09755 or BD57_RS19905 or BD57_RS23525 or (BD57_RS29130 or BD57_RS29125) or BD57_RS09105 or (BD57_RS25205 or BD57_RS29125 or BD57_RS29130)

3. Hydrolysis of L-alanyl-L-glutamate, EC 3.4.11.23
   L-alanyl-L-glutamate + H2O ⇌ L-alanine + L-glutamate  (cytosol)
   Genes: BD57_RS24015 or BD57_RS00395 or BD57_RS09755 or BD57_RS19905 or BD57_RS23525 or (BD57_RS29125 or BD57_RS29130) or BD57_RS09105 or (BD57_RS29130 or BD57_RS29125 or BD57_RS25205)

4. Hydrolysis of L-alanylglycine, EC 3.4.11.23
   L-alanylglycine + H2O ⇌ L-alanine + Glycine  (cytosol)
   Genes: BD57_RS24015 or BD57_RS00395 or BD57_RS09755 or BD57_RS19905 or BD57_RS23525 or (BD57_RS29125 or BD57_RS29130) or BD57_RS09105 or (BD57_RS29125 or BD57_RS25205 or BD57_RS29130)

5. Hydrolysis of L-alanyl-L-histidine, EC 3.4.11.23
   L-alanyl-L-histidine + H2O ⇌ L-alanine + L-histidine  (cytosol)
   Genes: BD57_RS24015 or BD57_RS00395 or BD57_RS09755 or BD57_RS19905 or BD57_RS23525 or (BD57_RS29130 or BD57_RS29125) or BD57_RS09105 or (BD57_RS29130 or BD57_RS25205 or BD57_RS29125)

6. Hydrolysis of L-alanyl-L-leucine, EC 3.4.11.23
   L-alanyl-L-leucine + H2O ⇌ L-alanine + L-leucine  (cytosol)
   Genes: BD57_RS24015 or BD57_RS00395 or BD57_RS09755 or BD57_RS19905 or BD57_RS23525 or (BD57_RS29125 or BD57_RS29130) or BD57_RS09105 or (BD57_RS29130 or BD57_RS29125 or BD57_RS25205)

7. Hydrolysis of L-alanyl-L-threonine, EC 3.4.11.23
   L-alanyl-L-threonine + H2O ⇌ L-alanine + L-threonine  (cytosol)
   Genes: BD57_RS24015 or BD57_RS00395 or BD57_RS09755 or BD57_RS19905 or BD57_RS23525 or (BD57_RS29130 or BD57_RS29125) or BD57_RS09105 or (BD57_RS29130 or BD57_RS25205 or BD57_RS29125)

8. Hydrolysis of L-methionyl-L-alanine, EC 3.4.11.23
   H2O + L-methionyl-L-alanine ⇌ L-alanine + L-methionine  (cytosol)
   Genes: BD57_RS24015 or BD57_RS00395 or BD57_RS09755 or BD57_RS19905 or BD57_RS23525 or (BD57_RS29125 or BD57_RS29130) or BD57_RS09105 or (BD57_RS29125 or BD57_RS25205 or BD57_RS29130)

9. Hydrolysis of Glycyl-L-methionine, EC 3.4.11.23
   Glycyl-L-methionine + H2O ⇌ Glycine + L-methionine  (cytosol)
   Genes: BD57_RS24015 or BD57_RS00395 or BD57_RS09755 or BD57_RS19905 or BD57_RS23525 or (BD57_RS29125 or BD57_RS29130) or BD57_RS09105 or (BD57_RS29130 or BD57_RS25205 or BD57_RS29125)

10. Hydrolysis of Glycyl-L-asparagine, EC 3.4.11.23
   Glycyl-L-asparagine + H2O ⇌ L-asparagine + Glycine  (cytosol)
   Genes: BD57_RS24015 or BD57_RS00395 or BD57_RS09755 or BD57_RS19905 or BD57_RS23525 or (BD57_RS29125 or BD57_RS29130) or BD57_RS09105 or (BD57_RS29130 or BD57_RS25205 or BD57_RS29125)

11. Hydrolysis of Glycyl-L-aspartate, EC 3.4.11.23
   Glycyl-L-aspartate + H2O ⇌ L-aspartate + Glycine  (cytosol)
   Genes: BD57_RS24015 or BD57_RS00395 or BD57_RS09755 or BD57_RS19905 or BD57_RS23525 or (BD57_RS29130 or BD57_RS29125) or BD57_RS09105 or (BD57_RS29130 or BD57_RS25205 or BD57_RS29125)

12. Hydrolysis of Glycyl-L-glutamine, EC 3.4.11.23
   Glycyl-L-glutamine + H2O ⇌ L-glutamine + Glycine  (cytosol)
   Genes: BD57_RS24015 or BD57_RS00395 or BD57_RS09755 or BD57_RS19905 or BD57_RS23525 or (BD57_RS29125 or BD57_RS29130) or BD57_RS09105 or (BD57_RS29125 or BD57_RS25205 or BD57_RS29130)

13. Hydrolysis of Glycyl-L-glutamate, EC 3.4.11.23
   Glycyl-L-glutamate + H2O ⇌ L-glutamate + Glycine  (cytosol)
   Genes: BD57_RS24015 or BD57_RS00395 or BD57_RS09755 or BD57_RS19905 or BD57_RS23525 or (BD57_RS29130 or BD57_RS29125) or BD57_RS09105 or (BD57_RS25205 or BD57_RS29125 or BD57_RS29130)

14. Hydrolysis of Glycylleucine, EC 3.4.11.2
   Glycylleucine + H2O ⇌ Glycine + L-leucine  (cytosol)
   Genes: BD57_RS24015 or BD57_RS00395 or BD57_RS09755 or BD57_RS19905 or BD57_RS23525 or (BD57_RS29130 or BD57_RS29125) or BD57_RS09105 or (BD57_RS25205 or BD57_RS29125 or BD57_RS29130)

15. Hydrolysis of Glycylphenylalanine, EC 3.4.11.2
   Glycylphenylalanine + H2O ⇌ Glycine + L-phenylalanine  (cytosol)
   Genes: BD57_RS24015 or BD57_RS00395 or BD57_RS09755 or BD57_RS19905 or BD57_RS23525 or (BD57_RS29125 or BD57_RS29130) or BD57_RS09105 or (BD57_RS25205 or BD57_RS29125 or BD57_RS29130)

16. Hydrolysis of Prolylglycine, EC 3.4.13.18
   Glycylproline + H2O ⇌ Glycine + L-proline  (cytosol)
   Genes: BD57_RS24015 or BD57_RS00395 or BD57_RS09755 or BD57_RS19905 or BD57_RS23525 or (BD57_RS29125 or BD57_RS29130) or BD57_RS09105 or (BD57_RS25205 or BD57_RS29125 or BD57_RS29130)

17. Hydrolysis of Glycyl-L-tyrosine, EC 3.4.11.23
   Glycyl-L-tyrosine + H2O ⇌ Glycine + L-tyrosine  (cytosol)
   Genes: BD57_RS24015 or BD57_RS00395 or BD57_RS09755 or BD57_RS19905 or BD57_RS23525 or (BD57_RS29130 or BD57_RS29125) or BD57_RS09105 or (BD57_RS29125 or BD57_RS25205 or BD57_RS29130)

18. Gly-Cys aminopeptidase
   Gly-Cys + H2O → L-cysteine + Glycine  (cytosol)
   Genes: BD57_RS24015 or BD57_RS00395 or BD57_RS09755 or BD57_RS19905 or BD57_RS23525 or (BD57_RS29125 or BD57_RS29130) or BD57_RS09105 or (BD57_RS29130 or BD57_RS29125 or BD57_RS25205)

Subsystem: Peptide metabolism